Cysteine Metabolism in Achromobacter xylosoxidans
Subsystem of Achromobacter xylosoxidans GCA_034078005.1 (cristalzucsd/Achromobacter_xylosoxidans), a genome-scale metabolic model of Achromobacter xylosoxidans. It holds 13 reactions and 32 genes.
The model file names no subsystems; reactions are grouped by the subsystem or pathway that their identifiers have in BiGG, VMH, KEGG or MetaCyc, so a group may be only a fragment of its pathway.

- L-Serine + Acetyl-CoA ⇌ O-Acetyl-L-serine + Coenzyme A in the cytoplasm. Serine O-acetyltransferase (EC 2.3.1.30), encoded by G_WPQ37300__46__1.
- Hydrogen sulfide + O-Acetyl-L-serine → Acetate + H+ + L-Cysteine in the cytoplasm. Cysteine synthase (EC 2.5.1.47, 2.5.1.65), encoded by G_WPQ34725__46__1.
- L-Cysteine + H2O → Ammonium + Hydrogen sulfide + Pyruvate in the cytoplasm. Cysteine Desulfhydrase (EC 4.4.1.28, 4.4.1.8, 4.4.1.1), encoded by G_WPQ33059__46__1 or G_WPQ36160__46__1 or G_WPQ36083__46__1 or G_WPQ32892__46__1.
- 2-Oxoglutarate + L-Cysteine → L-Glutamate + Mercaptopyruvate in the cytoplasm. Cysteine transaminase (EC 2.6.1.3, 2.6.1.1), encoded by G_WPQ33592__46__1 or G_WPQ34099__46__1 or G_WPQ35377__46__1 or G_WPQ36272__46__1 or G_WPQ36165__46__1 or G_WPQ36165__46__1 or G_WPQ36317__46__1 or G_WPQ36728__46__1 or G_WPQ37048__46__1 or G_WPQ37211__46__1 or G_WPQ37508__46__1 or G_WPQ37508__46__1 or G_WPQ32596__46__1 or G_WPQ32903__46__1.
- Hydrogen cyanide + Mercaptopyruvate → Thiocyanate + H+ + Pyruvate in the cytoplasm. 3-mercaptopyruvate sulfurtransferase (EC 2.8.1.2), encoded by G_WPQ34800__46__1.
- Cys Gly + H2O → L-Cysteine + Glycine in the cytoplasm. Alanyl aminopeptidase (cys-gly) (EC 3.4.11.2, 3.4.13.18, 3.4.11.23, 3.4.11.1, 3.4.13.-), encoded by G_WPQ34584__46__1 or G_WPQ34880__46__1 or G_WPQ35654__46__1 or G_WPQ36446__46__1.
- D-Cysteine + H2O → Ammonium + Hydrogen sulfide + Pyruvate in the cytoplasm. D-cysteine desulfhydrase (EC 4.4.1.15), encoded by G_WPQ34651__46__1.
- ATP + H2O + Sulfate + GTP → Phosphate + GDP + Diphosphate + Adenosine 5'-phosphosulfate in the cytoplasm. Sulfate adenyltransferase (EC 2.7.7.4), encoded by G_WPQ34743__46__1 and G_WPQ34744__46__1.
- ATP + Adenosine 5'-phosphosulfate → H+ + ADP + 3'-Phosphoadenylyl sulfate in the cytoplasm. Adenylyl-sulfate kinase (EC 2.7.1.25), no gene assigned.
- 3'-Phosphoadenylyl sulfate + Reduced thioredoxin → 2 H+ + Sulfite + Oxidized thioredoxin + Adenosine 3',5'-bisphosphate in the cytoplasm. Phosphoadenylyl-sulfate reductase (thioredoxin) (EC 1.8.4.8), encoded by (G_WPQ34742__46__1 and G_WPQ35031__46__1) or G_WPQ35788__46__1.
- Adenosine 3',5'-bisphosphate + H2O → Phosphate + AMP in the cytoplasm. 3',5'-bisphosphate nucleotidase (EC 3.1.3.7, 3.1.3.97), no gene assigned.
- 5 H+ + Sulfite + 3 Nicotinamide adenine dinucleotide phosphate - reduced → Hydrogen sulfide + 3 Nicotinamide adenine dinucleotide phosphate + 3 H2O in the cytoplasm. Sulfite reductase (NADPH2) (EC 1.8.1.2), encoded by G_WPQ32510__46__1.
- Glutaredoxin (reduced) + 3'-Phosphoadenylyl sulfate → 2 H+ + Sulfite + Adenosine 3',5'-bisphosphate + Glutaredoxin (oxidized) in the cytoplasm. Phosphoadenylyl-sulfate reductase (glutaredoxin) (EC 1.8.4.8), encoded by (G_WPQ34742__46__1 and G_WPQ32568__46__1) or (G_WPQ32521__46__1 and G_WPQ34742__46__1).

Genes: G_WPQ33059__46__1, G_WPQ36160__46__1, G_WPQ36083__46__1, G_WPQ32892__46__1, G_WPQ37300__46__1, G_WPQ34742__46__1, G_WPQ35031__46__1, G_WPQ35788__46__1, G_WPQ32510__46__1, G_WPQ34584__46__1, G_WPQ34880__46__1, G_WPQ35654__46__1, G_WPQ36446__46__1, G_WPQ34651__46__1, G_WPQ33592__46__1, G_WPQ34099__46__1, G_WPQ35377__46__1, G_WPQ36272__46__1, G_WPQ36165__46__1, G_WPQ36317__46__1, G_WPQ36728__46__1, G_WPQ37048__46__1, G_WPQ37211__46__1, G_WPQ37508__46__1, G_WPQ32596__46__1, G_WPQ32903__46__1, G_WPQ34725__46__1, G_WPQ34800__46__1, G_WPQ32568__46__1, G_WPQ32521__46__1, G_WPQ34743__46__1, G_WPQ34744__46__1